One subsystem of AGORA2 Clostridium perfringens CPE str F4969, a genome-scale metabolic model of Clostridium perfringens CPE str F4969, version 2.01: 22 reactions and 12 genes.

reaction | equation | compartment | EC | gene rule | PMID
acetyl-CoA C-acyltransferase (butanoyl-CoA) (r) | Acetyl-CoA + Butanoyl-CoA <=> 3-Oxohexanoyl-CoA + CoA | cytosol | 2.3.1.16 | AC5_RS07220 or (I6G60_RS04325 [WP_003457425.1] or AC5_RS07220) | -
acetyl-CoA C-acyltransferase (hexanoyl-CoA) (r) | Acetyl-CoA + Hexanoyl-CoA (n-C6:0CoA) <=> 3-Oxooctanoyl-CoA + CoA | cytosol | 2.3.1.16 | AC5_RS07220 | -
acetyl-CoA C-acyltransferase (octanoyl-CoA) (r) | Acetyl-CoA + Octanoyl-CoA (n-C8:0CoA) <=> 3-Oxodecanoyl-CoA + CoA | cytosol | 2.3.1.16 | AC5_RS07220 | -
acetyl-CoA C-acyltransferase (decanoyl-CoA) (r) | Acetyl-CoA + Decanoyl-CoA (n-C10:0CoA) <=> 3-Oxododecanoyl-CoA + CoA | cytosol | 2.3.1.16 | AC5_RS07220 | -
acetyl-CoA C-acyltransferase (dodecanoyl-CoA) (r) | Acetyl-CoA + Dodecanoyl-CoA (n-C12:0CoA) <=> 3-Oxotetradecanoyl-CoA + CoA | cytosol | 2.3.1.16 | AC5_RS07220 | -
acetyl-CoA C-acyltransferase (tetradecanoyl-CoA) (r) | Acetyl-CoA + Tetradecanoyl-CoA (n-C14:0CoA) <=> 3-oxopalmitoyl-CoA(4-) + CoA | cytosol | 2.3.1.16 | AC5_RS07220 | -
O-Acylcarnitine acylhydrolase | H2O + O-Acylcarnitine <=> R total + L-Carnitine + H+ | cytosol | - | WP_004458000.1 | -
Acetyl Coenzyme A Acp Transacylase | acyl carrier protein + Acetyl-CoA <=> Acetyl-ACP + CoA | cytosol | 2.3.1.38 | AC5_RS15240 and AC5_RS15225 | -
fatty-acid-CoA thioesterase (hexadecanoate) | H2O + Palmitoyl-CoA (n-C16:0CoA) => CoA + H+ + Hexadecanoate (n-C16:0) | cytosol | 3.1.2.2, 3.1.2.22 | WP_003467330.1 | -
fatty-acid-CoA thioesterase (octadecanoate) | H2O + Stearoyl-CoA (n-C18:0CoA) => CoA + H+ + octadecanoate (n-C18:0) | cytosol | 3.1.2.2 | WP_003467330.1 | -
fatty-acid-CoA thioesterase (octadecenoate) | H2O + Octadecenoyl-CoA (n-C18:1CoA) => CoA + H+ + octadecenoate (n-C18:1) | cytosol | - | WP_003467330.1 | -
(3S)-3-Hydroxyacyl-CoA:NAD+ oxidoreductase | (S)-3-Hydroxyacyl-CoA + NAD+ <=> 3-Oxoacyl-CoA + H+ + NADH | cytosol | - | AC5_RS04705 | -
(S)-3-Hydroxybutanoyl-CoA:NADP+ oxidoreductase | 3-Hydroxybutanoyl-CoA + NADP+ <=> Acetoacetyl-CoA + 2 H+ + NADPH | cytosol | - | I6G60_RS03715 [WP_003454476.1] or AC5_RS04705 | -
Palmitoyl Coenzyme A Hydrolase | H2O + alpha-Linolenoyl-CoA => CoA + H+ + alpha-linolenate | cytosol | 3.1.2.2 | WP_003467330.1 | -
Palmitoyl Coenzyme A Hydrolase | H2O + timnodonyl coenzyme A => CoA + H+ + timnodonic acid C20:5, n-3 | cytosol | 3.1.2.2 | WP_003467330.1 | -
Palmitoyl Coenzyme A Hydrolase | cervonyl coenzyme A + H2O => CoA + cervonic acid, C22:6 n-3 + H+ | cytosol | 3.1.2.2 | WP_003467330.1 | -
Palmitoyl Coenzyme A Hydrolase | H2O + linoleic coenzyme A => CoA + H+ + linoleate | cytosol | 3.1.2.2 | WP_003467330.1 | -
Palmitoyl Coenzyme A Hydrolase | H2O + gamma-linolenoyl-CoA(4-) => CoA + H+ + gamma-linolenate | cytosol | 3.1.2.2 | WP_003467330.1 | -
Palmitoyl Coenzyme A Hydrolase | dihomo-gamma-linolenyl coenzyme A + H2O => CoA + dihomo-gamma-linolenic acid (n-6) + H+ | cytosol | 3.1.2.2 | WP_003467330.1 | -
Palmitoyl Coenzyme A Hydrolase | arachidonoyl-CoA(4-) + H2O => arachidonate + CoA + H+ | cytosol | 3.1.2.2 | WP_003467330.1 | -
Malonyl Coenzyme A-Acp Transacylase | acyl carrier protein + Malonyl-CoA <=> CoA + Malonyl-[acyl-carrier protein] | cytosol | 2.3.1.85 | AC5_RS15235 or WP_003470372.1 | -
Palmitoyl-CoA:retinol O-acyltransferase | O2 + Palmitoyl-CoA (n-C16:0CoA) + All-trans-Retinol => Retinyl Palmitate + CoA + H2O | cytosol | - | pta [WP_003458455.1] or AC5_RS09775 | -

Subsystem: Fatty acid oxidation